Exchange and demand reactions in Clostridioides difficile 630
Subsystem of Clostridium difficile 630 (csbl/Jenior_CdifficileGENRE_2021), a genome-scale metabolic model of Clostridioides difficile 630. It holds 139 reactions.

Boundary reactions, extracellular, both ways: L-methionine R-oxide; Pb; L-alanylglycine; ala-L-Thr-L; ala-L-glu-L; Salicin; Cd2+; GLUM; D-Fructose; Glycerol-3-phosphate; H2O; L-Glutamate; Na+; Cu2+; D-Mannitol; Cys-Gly; (R)-3-Hydroxybutanoate; L-Arginine; Ornithine; hexanesulfonate; Fe2+; Maltose; Gly-Met; Phosphate; L-Methionine; ala-L-asp-L; Sucrose; ethanesulfonate; Dulcose; Taurine; H+; 2-keto-3-deoxygluconate; Gly-Phe; Xylose; Ferrichrome; D-Methionine; N-Acetyl-D-glucosamine; L-Alanine; Gly-Cys; Ursin; XAN; Gly-Gln; Allantoin; Riboflavin; Amylotriose; Sorbitol; D-Alanine; Cytosine; Mg; Molybdate; K+; D-Mannose; Thiamin; Thyminose; Isethionate; butanesulfonate; L-Tryptophan; Gly-Tyr; Co2+; L-Methionine S-oxide; Cl-; Hg2+; Ala-Leu; Aminoethanol; L-Cysteate; gly-asp-L; D-Glucose; MOPS; TRHL; D-Ribose; HYXN; Sulfoacetate; gly-pro-L; Maltohexaose; Gly-Leu; BIOT; gly-glu-L; methanesulfonate; Ala-Gln; Uracil; met-L-ala-L; gly-asn-L; LACT; Ala-His; CELB; CO2; Ca2+; ocdca; L-Valine; L-Lysine; Folate; Spermidine; Zn2+; L-Isoleucine; Mn2+; meso-2,6-Diaminopimelate; L-Cysteine; PAN; Pyridoxol; Neu5Ac; N-Acetyl-D-mannosamine; L-Fucose; Melezitose; L-Leucine; L-Tyrosine; L-Phenylalanine; L-Proline; D-Proline; 4-hydroxyproline; Glycine; L-Histidine; L-Asparagine; L-Serine; L-Threonine; L-Glutamine; L-Aspartate; Isovaleric acid; Isobutyrate; 2-Methylbutyrate; 4-Hydroxyphenylacetate; p-Cresol; PACT; 5-Aminopentanoate; Isocaproate; Phenylpropanoate; 4-Hydroxymandelate; Succinate; Butyrate; Acetate; L-Lactate; D-Lactate; Propionate; NH3; H2CO3; Nicotinamide; Nicotinamide.

Boundary reactions, extracellular, leaves the system: O2.

Boundary reactions, extracellular, closed by default: O2-.

Boundary reactions, cytosol, both ways: Biomass.